Degradation of aromatic compounds - Azospira inquinata
KEGG pathway aiq01220
Organism: Azospira inquinata (Prokaryotes > Bacteria > Betaproteobacteria > Azospira)
Projected from a reference pathway through KEGG orthologs, so not all of it need apply to this organism.
Only part of this genome's gene assignments is listed here.
Class: Pathway map

## Reactions
  2-Hydroxymuconate <=> gamma-Oxalocrotonate (R03966, EC 5.3.2.6). Catalysed by 4-oxalocrotonate tautomerase: Azoinq_02400.
  gamma-Oxalocrotonate => 2-Hydroxy-2,4-pentadienoate. gamma-Oxalocrotonate <=> 2-Hydroxy-2,4-pentadienoate + CO2 (R02602, EC 4.1.1.77). Catalysed by 2-oxo-3-hexenedioate decarboxylase: Azoinq_09670.
  2-Hydroxy-5-methyl-cis,cis-muconate <=> 2-Oxo-5-methyl-cis-muconate (R05389, EC 5.3.2.6). Catalysed by 4-oxalocrotonate tautomerase: Azoinq_02400.
  2-Oxo-5-methyl-cis-muconate => 2-Hydroxy-cis-hex-2,4-dienoate. 2-Oxo-5-methyl-cis-muconate <=> 2-Hydroxy-cis-hex-2,4-dienoate + CO2 (R05374, EC 4.1.1.77). Catalysed by 2-oxo-3-hexenedioate decarboxylase: Azoinq_09670.
  Phenol => 4-Hydroxybenzoate. 4-Hydroxybenzoate <=> Phenol + CO2 (R01238, EC 4.1.1.61). Catalysed by flavin prenyltransferase: Azoinq_07765.
  1-Hydroxymethylnaphthalene => 1-Naphthaldehyde. 1-Hydroxymethylnaphthalene + NAD+ <=> 1-Naphthaldehyde + NADH + H+ (R06917, EC 1.1.1.1). Catalysed by alcohol dehydrogenase, propanol-preferring: Azoinq_01180; alcohol dehydrogenase: yiaY (Azoinq_10320).
  (2-Naphthyl)methanol => 2-Naphthaldehyde. (2-Naphthyl)methanol + NAD+ <=> 2-Naphthaldehyde + NADH + H+ (R06927, EC 1.1.1.1). Catalysed by alcohol dehydrogenase, propanol-preferring: Azoinq_01180; alcohol dehydrogenase: yiaY.
